Lactobacillus parabuchneri strain FAM21835 (Tjmoutinho/Lactobacillus): Transport
Organism: Lentilactobacillus parabuchneri
99 reactions and 97 genes.
The model file names no subsystems; reactions are grouped by the subsystem or pathway that their identifiers have in BiGG, VMH, KEGG or MetaCyc, so a group may be only a fragment of its pathway.

- 2 H+ [cytosol] + H2 [cytosol] + Ubiquinone-8 [cytosol] -> 2 H+ [extracellular] + Ubiquinol-8 [cytosol]. hydrogenase (ubiquinone-8: 2 protons) (EC 1.18.99.1), encoded by 152331_._24_._peg_._1679.
- H2O [cytosol] + ATP [cytosol] + L-methionine R-oxide [extracellular] -> ADP [cytosol] + Phosphate [cytosol] + H+ [cytosol] + L-methionine R-oxide [cytosol]. L-methionine R-oxide transport via ABC system, encoded by (152331_._24_._peg_._1182 or 152331_._24_._peg_._4) and (152331_._24_._peg_._1183 or 152331_._24_._peg_._3).
- H2O [cytosol] + ATP [cytosol] + Pb [cytosol] -> ADP [cytosol] + Phosphate [cytosol] + H+ [cytosol] + Pb [extracellular]. Lead (Pb+2) ABC transporter, encoded by 152331_._24_._peg_._1509 or 152331_._24_._peg_._2453 or 152331_._24_._peg_._2556 or 152331_._24_._peg_._558 or 152331_._24_._peg_._710.
- Glycine [extracellular] + H+ [extracellular] <-> Glycine [cytosol] + H+ [cytosol]. glycine transport in/out via proton symport (EC 2.A.3.1.-), encoded by 152331_._24_._peg_._1393 or 152331_._24_._peg_._1942 or 152331_._24_._peg_._2343.
- H2O [cytosol] + ATP [cytosol] + L-alanylglycine [extracellular] -> ADP [cytosol] + Phosphate [cytosol] + H+ [cytosol] + L-alanylglycine [cytosol]. oligopeptide-transporting ATPase (EC 3.6.3.23, 3.A.1.5.-), encoded by (152331_._24_._peg_._1234 or 152331_._24_._peg_._1235 or 152331_._24_._peg_._1484) or (152331_._24_._peg_._1232 or 152331_._24_._peg_._1482) or (152331_._24_._peg_._1236 or 152331_._24_._peg_._1483) or (152331_._24_._peg_._1231 or 152331_._24_._peg_._1479 or 152331_._24_._peg_._1480 or 152331_._24_._peg_._1970 or 152331_._24_._peg_._2133 or 152331_._24_._peg_._614 or 152331_._24_._peg_._681 or 152331_._24_._peg_._755 or 152331_._24_._peg_._764 or 152331_._24_._peg_._790).
- H2O [cytosol] + ATP [cytosol] + ala-L-Thr-L [extracellular] -> ADP [cytosol] + Phosphate [cytosol] + H+ [cytosol] + ala-L-Thr-L [cytosol]. Dipeptide transport via ABC system (ala-thr) (EC 3.A.1.5.-), encoded by (152331_._24_._peg_._1234 or 152331_._24_._peg_._1235 or 152331_._24_._peg_._1484) or (152331_._24_._peg_._1232 or 152331_._24_._peg_._1482) or (152331_._24_._peg_._1236 or 152331_._24_._peg_._1483) or (152331_._24_._peg_._1231 or 152331_._24_._peg_._1479 or 152331_._24_._peg_._1480 or 152331_._24_._peg_._1970 or 152331_._24_._peg_._2133 or 152331_._24_._peg_._614 or 152331_._24_._peg_._681 or 152331_._24_._peg_._755 or 152331_._24_._peg_._764 or 152331_._24_._peg_._790).
- H2O [cytosol] + ATP [cytosol] + ala-L-glu-L [extracellular] -> ADP [cytosol] + Phosphate [cytosol] + H+ [cytosol] + ala-L-glu-L [cytosol]. Dipeptide transport via ABC system (ala-glu) (EC 3.A.1.5.-), encoded by (152331_._24_._peg_._1234 or 152331_._24_._peg_._1235 or 152331_._24_._peg_._1484) or (152331_._24_._peg_._1232 or 152331_._24_._peg_._1482) or (152331_._24_._peg_._1236 or 152331_._24_._peg_._1483) or (152331_._24_._peg_._1231 or 152331_._24_._peg_._1479 or 152331_._24_._peg_._1480 or 152331_._24_._peg_._1970 or 152331_._24_._peg_._2133 or 152331_._24_._peg_._614 or 152331_._24_._peg_._681 or 152331_._24_._peg_._755 or 152331_._24_._peg_._764 or 152331_._24_._peg_._790).
- Phosphoenolpyruvate [cytosol] + Salicin [extracellular] <-> Pyruvate [cytosol] + Salicin-6P [cytosol]. salicin transport via PEP:Pyr PTS, encoded by 152331_._24_._peg_._1668.
- Phosphoenolpyruvate [cytosol] + GLUM [extracellular] <-> Pyruvate [cytosol] + D-Glucosamine phosphate [cytosol]. D-glucosamine transport via PEP:Pyr PTS, encoded by 152331_._24_._peg_._1668.
- Phosphoenolpyruvate [cytosol] + D-Fructose [extracellular] <-> Pyruvate [cytosol] + D-fructose-1-phosphate [cytosol]. D-fructose transport via PEP:Pyr PTS, encoded by 152331_._24_._peg_._1668.
- Phosphoenolpyruvate [cytosol] + D-Mannitol [extracellular] <-> Pyruvate [cytosol] + D-mannitol-1-phosphate [cytosol]. mannitol transport via PEP:Pyr PTS, encoded by 152331_._24_._peg_._1668.
- Phosphoenolpyruvate [cytosol] + Maltose [extracellular] <-> Pyruvate [cytosol] + maltose-6-phosphate [cytosol]. maltose transport via PEP:Pyr PTS, encoded by 152331_._24_._peg_._1668.
- Phosphoenolpyruvate [cytosol] + Sucrose [extracellular] <-> Pyruvate [cytosol] + 6-Phosphosucrose [cytosol]. sucrose transport via PEP:Pyr PTS, encoded by 152331_._24_._peg_._1346 and 152331_._24_._peg_._1346 and 152331_._24_._peg_._1668.
- Phosphoenolpyruvate [cytosol] + Dulcose [extracellular] <-> Pyruvate [cytosol] + Galactitol 1-phosphate [cytosol]. Galactitol transport via PEP:Pyr PTS, encoded by 152331_._24_._peg_._1668.
- Phosphoenolpyruvate [cytosol] + N-Acetyl-D-glucosamine [extracellular] <-> Pyruvate [cytosol] + N-Acetyl-D-glucosamine 6-phosphate [cytosol]. N-Acetyl-D-glucosamine transport via PEP:Pyr PTS, encoded by 152331_._24_._peg_._1668.
- Phosphoenolpyruvate [cytosol] + Ursin [extracellular] <-> Pyruvate [cytosol] + Arbutin-6P [cytosol]. arbutin transport via PEP:Pyr PTS, encoded by 152331_._24_._peg_._1668.
- Phosphoenolpyruvate [cytosol] + Sorbitol [extracellular] <-> Pyruvate [cytosol] + Sorbitol 6-phosphate [cytosol]. D-sorbitol transport via PEP:Pyr PTS, encoded by 152331_._24_._peg_._1668.
- Phosphoenolpyruvate [cytosol] + D-Mannose [extracellular] <-> Pyruvate [cytosol] + D-mannose-6-phosphate [cytosol]. D-mannose transport via PEP:Pyr PTS, encoded by 152331_._24_._peg_._1813 or (152331_._24_._peg_._1668 and 152331_._24_._peg_._1811 and 152331_._24_._peg_._1811 and 152331_._24_._peg_._1812).
- D-Glucose [extracellular] + Phosphoenolpyruvate [cytosol] <-> Pyruvate [cytosol] + D-glucose-6-phosphate [cytosol]. D-glucose transport via PEP:Pyr PTS, encoded by 152331_._24_._peg_._1668.
- Phosphoenolpyruvate [cytosol] + TRHL [extracellular] <-> Pyruvate [cytosol] + Trehalose 6-phosphate [cytosol]. trehalose transport via PEP:Pyr PTS, encoded by 152331_._24_._peg_._1668.
- H2O [cytosol] + ATP [cytosol] + Cd2+ [cytosol] -> ADP [cytosol] + Phosphate [cytosol] + H+ [cytosol] + Cd2+ [extracellular]. Cadmium-translocating P-type ATPase (EC 3.6.3.3, 3.6.3.46, 3.A.3.-.-), encoded by 152331_._24_._peg_._1509 or 152331_._24_._peg_._2453 or 152331_._24_._peg_._2556 or 152331_._24_._peg_._558 or 152331_._24_._peg_._710.
- H2O [cytosol] + ATP [cytosol] + Glycerol-3-phosphate [extracellular] -> ADP [cytosol] + Phosphate [cytosol] + H+ [cytosol] + Glycerol-3-phosphate [cytosol]. ATP phosphohydrolase (glycerol-3-phosphate-importing) (EC 3.6.3.20, 7.6.2.j), encoded by 152331_._24_._peg_._772 or 152331_._24_._peg_._770 or 152331_._24_._peg_._771.
- H2O [cytosol] -> H2O [extracellular]. H2Ot5, no gene assigned.
- L-Glutamate [extracellular] + Na+ [extracellular] <-> L-Glutamate [cytosol] + Na+ [cytosol]. Na+/glutamate symport, encoded by 152331_._24_._peg_._916.
- NADH [cytosol] + NADP [cytosol] + 2 H+ [extracellular] <-> NAD [cytosol] + NADPH [cytosol] + 2 H+ [cytosol]. NAD(P) transhydrogenase (EC 1.6.1.1), encoded by (152331_._24_._peg_._1458 or 152331_._24_._peg_._1459) and 152331_._24_._peg_._1460.
- H2O [cytosol] + ATP [cytosol] + Cys-Gly [extracellular] -> ADP [cytosol] + Phosphate [cytosol] + H+ [cytosol] + Cys-Gly [cytosol]. oligopeptide-transporting ATPase (EC 3.6.3.23, 3.A.1.5.-), encoded by (152331_._24_._peg_._1234 or 152331_._24_._peg_._1235 or 152331_._24_._peg_._1484) or (152331_._24_._peg_._1232 or 152331_._24_._peg_._1482) or (152331_._24_._peg_._1236 or 152331_._24_._peg_._1483) or (152331_._24_._peg_._1231 or 152331_._24_._peg_._1479 or 152331_._24_._peg_._1480 or 152331_._24_._peg_._1970 or 152331_._24_._peg_._2133 or 152331_._24_._peg_._614 or 152331_._24_._peg_._681 or 152331_._24_._peg_._755 or 152331_._24_._peg_._764 or 152331_._24_._peg_._790).
- H+ [extracellular] + GLCN [extracellular] <-> H+ [cytosol] + GLCN [cytosol]. D-gluconate transport via proton symport, reversible, encoded by 152331_._24_._peg_._1640.
- NH3 [extracellular] <-> NH3 [cytosol]. Ammonia transport via diffusion, encoded by 152331_._24_._peg_._518.
- L-Arginine [extracellular] + Ornithine [cytosol] <-> L-Arginine [cytosol] + Ornithine [extracellular]. arginine/ornithine antiporter, encoded by 152331_._24_._peg_._1428 or 152331_._24_._peg_._407 or 152331_._24_._peg_._792.
- H2O [cytosol] + ATP [cytosol] + Gly-Met [extracellular] -> ADP [cytosol] + Phosphate [cytosol] + H+ [cytosol] + Gly-Met [cytosol]. oligopeptide-transporting ATPase (EC 3.6.3.23, 3.A.1.5.-), encoded by (152331_._24_._peg_._1234 or 152331_._24_._peg_._1235 or 152331_._24_._peg_._1484) or (152331_._24_._peg_._1232 or 152331_._24_._peg_._1482) or (152331_._24_._peg_._1236 or 152331_._24_._peg_._1483) or (152331_._24_._peg_._1231 or 152331_._24_._peg_._1479 or 152331_._24_._peg_._1480 or 152331_._24_._peg_._1970 or 152331_._24_._peg_._2133 or 152331_._24_._peg_._614 or 152331_._24_._peg_._681 or 152331_._24_._peg_._755 or 152331_._24_._peg_._764 or 152331_._24_._peg_._790).
- H2O [cytosol] + ATP [cytosol] + Phosphate [extracellular] <-> ADP [cytosol] + 2 Phosphate [cytosol] + H+ [cytosol]. phosphate-transporting ATPase (EC 3.6.3.27, 3.A.1.7.-, 7.3.2.1), encoded by (152331_._24_._peg_._1350 or 152331_._24_._peg_._1351 or 152331_._24_._peg_._1880 or 152331_._24_._peg_._1881) and (152331_._24_._peg_._1352 or 152331_._24_._peg_._1879) and (152331_._24_._peg_._1353 or 152331_._24_._peg_._1878) and (152331_._24_._peg_._1354 or 152331_._24_._peg_._1877 or 152331_._24_._peg_._995).
- H2O [cytosol] + ATP [cytosol] + L-Methionine [extracellular] -> ADP [cytosol] + Phosphate [cytosol] + L-Methionine [cytosol] + H+ [cytosol]. nonpolar-amino-acid-transporting ATPase (EC 3.6.3.22), encoded by (152331_._24_._peg_._1182 or 152331_._24_._peg_._4) and (152331_._24_._peg_._1183 or 152331_._24_._peg_._3).
- 0.5 O2 [cytosol] + 2.5 H+ [cytosol] + Ubiquinol-8 [cytosol] -> H2O [cytosol] + 2.5 H+ [extracellular] + Ubiquinone-8 [cytosol]. cytochrome oxidase bo3 (ubiquinol-8: 2.5 protons), encoded by 152331_._24_._peg_._1679 and 152331_._24_._peg_._1680.
- H2O [cytosol] + ATP [cytosol] + Zn2+ [extracellular] -> ADP [cytosol] + Phosphate [cytosol] + Zn2+ [cytosol] + H+ [cytosol]. zinc transport via ABC system (EC 3.A.1.15.-, 7.2.2.s), encoded by 152331_._24_._peg_._1699.
- H2O [cytosol] + ATP [cytosol] + ala-L-asp-L [extracellular] -> ADP [cytosol] + Phosphate [cytosol] + H+ [cytosol] + ala-L-asp-L [cytosol]. oligopeptide-transporting ATPase (EC 3.6.3.23, 3.A.1.5.-), encoded by (152331_._24_._peg_._1234 or 152331_._24_._peg_._1235 or 152331_._24_._peg_._1484) or (152331_._24_._peg_._1232 or 152331_._24_._peg_._1482) or (152331_._24_._peg_._1236 or 152331_._24_._peg_._1483) or (152331_._24_._peg_._1231 or 152331_._24_._peg_._1479 or 152331_._24_._peg_._1480 or 152331_._24_._peg_._1970 or 152331_._24_._peg_._2133 or 152331_._24_._peg_._614 or 152331_._24_._peg_._681 or 152331_._24_._peg_._755 or 152331_._24_._peg_._764 or 152331_._24_._peg_._790).
- H2O [cytosol] + ATP [cytosol] + Gly-Phe [extracellular] -> ADP [cytosol] + Phosphate [cytosol] + H+ [cytosol] + Gly-Phe [cytosol]. Gly-Phe ABC transporters (EC 3.A.1.5.-), encoded by (152331_._24_._peg_._1234 or 152331_._24_._peg_._1235 or 152331_._24_._peg_._1484) or (152331_._24_._peg_._1232 or 152331_._24_._peg_._1482) or (152331_._24_._peg_._1236 or 152331_._24_._peg_._1483) or (152331_._24_._peg_._1231 or 152331_._24_._peg_._1479 or 152331_._24_._peg_._1480 or 152331_._24_._peg_._1970 or 152331_._24_._peg_._2133 or 152331_._24_._peg_._614 or 152331_._24_._peg_._681 or 152331_._24_._peg_._755 or 152331_._24_._peg_._764 or 152331_._24_._peg_._790).
- H+ [extracellular] + D-Serine [extracellular] <-> H+ [cytosol] + D-Serine [cytosol]. D-serine transport via proton symport (EC 2.A.3.1.-), encoded by 152331_._24_._peg_._1393 or 152331_._24_._peg_._1942 or 152331_._24_._peg_._2343.
- L-Serine [extracellular] + H+ [extracellular] <-> L-Serine [cytosol] + H+ [cytosol]. SERt2 (EC 2.A.42.-.-), encoded by 152331_._24_._peg_._1393 or 152331_._24_._peg_._1942 or 152331_._24_._peg_._2343.
- H+ [extracellular] + Xylose [extracellular] <-> H+ [cytosol] + Xylose [cytosol]. D-xylose transport in via proton symport, encoded by (152331_._24_._peg_._1448 or 152331_._24_._peg_._480) or 152331_._24_._peg_._1006.
- H2O [cytosol] + ATP [cytosol] + D-Methionine [extracellular] -> ADP [cytosol] + Phosphate [cytosol] + H+ [cytosol] + D-Methionine [cytosol]. D-methionine transport via ABC system (EC 7.4.2.j), encoded by (152331_._24_._peg_._1182 or 152331_._24_._peg_._4) and (152331_._24_._peg_._1183 or 152331_._24_._peg_._3).
- H2O [cytosol] + ATP [cytosol] + Butyro-betaine [extracellular] -> ADP [cytosol] + Phosphate [cytosol] + H+ [cytosol] + Butyro-betaine [cytosol]. Butyro-betaine ABC transport, encoded by (152331_._24_._peg_._1105 or 152331_._24_._peg_._1617 or 152331_._24_._peg_._2562) and (152331_._24_._peg_._1105 or 152331_._24_._peg_._1618 or 152331_._24_._peg_._2562) and 152331_._24_._peg_._1616.
- H2O [cytosol] + ATP [cytosol] + Gly-Cys [extracellular] -> ADP [cytosol] + Phosphate [cytosol] + H+ [cytosol] + Gly-Cys [cytosol]. Gly-Cys ABC transporters (EC 3.A.1.5.-), encoded by (152331_._24_._peg_._1234 or 152331_._24_._peg_._1235 or 152331_._24_._peg_._1484) or (152331_._24_._peg_._1232 or 152331_._24_._peg_._1482) or (152331_._24_._peg_._1236 or 152331_._24_._peg_._1483) or (152331_._24_._peg_._1231 or 152331_._24_._peg_._1479 or 152331_._24_._peg_._1480 or 152331_._24_._peg_._1970 or 152331_._24_._peg_._2133 or 152331_._24_._peg_._614 or 152331_._24_._peg_._681 or 152331_._24_._peg_._755 or 152331_._24_._peg_._764 or 152331_._24_._peg_._790).
- H+ [extracellular] + XAN [extracellular] <-> H+ [cytosol] + XAN [cytosol]. Xanthine ion-coupled transport (EC 2.A.40.-.-), encoded by 152331_._24_._peg_._272 or 152331_._24_._peg_._417.
- H2O [cytosol] + ATP [cytosol] + Gly-Gln [extracellular] -> ADP [cytosol] + Phosphate [cytosol] + H+ [cytosol] + Gly-Gln [cytosol]. oligopeptide-transporting ATPase (EC 3.6.3.23, 3.A.1.5.-), encoded by (152331_._24_._peg_._1234 or 152331_._24_._peg_._1235 or 152331_._24_._peg_._1484) or (152331_._24_._peg_._1232 or 152331_._24_._peg_._1482) or (152331_._24_._peg_._1236 or 152331_._24_._peg_._1483) or (152331_._24_._peg_._1231 or 152331_._24_._peg_._1479 or 152331_._24_._peg_._1480 or 152331_._24_._peg_._1970 or 152331_._24_._peg_._2133 or 152331_._24_._peg_._614 or 152331_._24_._peg_._681 or 152331_._24_._peg_._755 or 152331_._24_._peg_._764 or 152331_._24_._peg_._790).
- H+ [extracellular] + Allantoin [extracellular] <-> H+ [cytosol] + Allantoin [cytosol]. allantoin transport in via proton symport, encoded by 152331_._24_._peg_._1035 or 152331_._24_._peg_._542.
- H+ [extracellular] + Riboflavin [extracellular] <-> H+ [cytosol] + Riboflavin [cytosol]. riboflavin transport in via proton symport, encoded by 152331_._24_._peg_._2257.
- H+ [extracellular] + D-Alanine [extracellular] <-> H+ [cytosol] + D-Alanine [cytosol]. D-alanine transport via proton symport (EC 2.A.3.1.-), encoded by (152331_._24_._peg_._1393 or 152331_._24_._peg_._1942 or 152331_._24_._peg_._2343) or (152331_._24_._peg_._1393 or 152331_._24_._peg_._1942 or 152331_._24_._peg_._2343).
- H+ [extracellular] + Cytosine [extracellular] <-> H+ [cytosol] + Cytosine [cytosol]. cytosine transport in via proton symport, encoded by 152331_._24_._peg_._1035 or 152331_._24_._peg_._542.
- H+ [extracellular] + Thiamin [extracellular] <-> H+ [cytosol] + Thiamin [cytosol]. Thiamine transporter, encoded by 152331_._24_._peg_._1035 or 152331_._24_._peg_._542.
- L-Lysine [extracellular] + H+ [extracellular] <-> L-Lysine [cytosol] + H+ [cytosol]. L-lysine reversible transport via proton symport, encoded by 152331_._24_._peg_._1555.
- H2O [cytosol] + ATP [cytosol] + BET [extracellular] -> ADP [cytosol] + Phosphate [cytosol] + H+ [cytosol] + BET [cytosol]. Glycine betaine transport via ABC system (EC 3.A.1.12.-), encoded by ((152331_._24_._peg_._1105 or 152331_._24_._peg_._1617 or 152331_._24_._peg_._2562) and (152331_._24_._peg_._1105 or 152331_._24_._peg_._1618 or 152331_._24_._peg_._2562) and 152331_._24_._peg_._1616) or 152331_._24_._peg_._1616.
- H2O [cytosol] + ATP [cytosol] + Gly-Tyr [extracellular] -> ADP [cytosol] + Phosphate [cytosol] + H+ [cytosol] + Gly-Tyr [cytosol]. Gly-Try ABC transporters (EC 3.A.1.5.-), encoded by (152331_._24_._peg_._1234 or 152331_._24_._peg_._1235 or 152331_._24_._peg_._1484) or (152331_._24_._peg_._1232 or 152331_._24_._peg_._1482) or (152331_._24_._peg_._1236 or 152331_._24_._peg_._1483) or (152331_._24_._peg_._1231 or 152331_._24_._peg_._1479 or 152331_._24_._peg_._1480 or 152331_._24_._peg_._1970 or 152331_._24_._peg_._2133 or 152331_._24_._peg_._614 or 152331_._24_._peg_._681 or 152331_._24_._peg_._755 or 152331_._24_._peg_._764 or 152331_._24_._peg_._790).
- H2O [cytosol] + ATP [cytosol] + fe3 [extracellular] -> ADP [cytosol] + Phosphate [cytosol] + H+ [cytosol] + fe3 [cytosol]. ATP phosphohydrolase (ferric-ion-transporting) (EC 3.6.3.30, 7.2.2.e), no gene assigned.
- H+ [cytosol] + Na+ [extracellular] <-> H+ [extracellular] + Na+ [cytosol]. Proton sodium antiport, encoded by (152331_._24_._peg_._1337 or 152331_._24_._peg_._1462) or (152331_._24_._peg_._1063 or 152331_._24_._peg_._1918 or 152331_._24_._peg_._2108) or (152331_._24_._peg_._1063 or 152331_._24_._peg_._1918 or 152331_._24_._peg_._2108).
- Mn2+ [extracellular] + H+ [extracellular] -> Mn2+ [cytosol] + H+ [cytosol]. manganese transport in via proton symport (EC 2.A.55.-.-), encoded by 152331_._24_._peg_._2420 or 152331_._24_._peg_._2496 or 152331_._24_._peg_._269 or 152331_._24_._peg_._270 or 152331_._24_._peg_._526 or 152331_._24_._peg_._740 or 152331_._24_._peg_._759.
- Co2+ [cytosol] <-> Co2+ [extracellular]. cobalt transport in/out via permease (no H+), encoded by 152331_._24_._peg_._1943 or 152331_._24_._peg_._268.
- H2O [cytosol] + ATP [cytosol] + ARSENOBETAINE [extracellular] -> ADP [cytosol] + Phosphate [cytosol] + H+ [cytosol] + ARSENOBETAINE [cytosol]. arsenobetaine transport in via ABC system, encoded by (152331_._24_._peg_._1105 or 152331_._24_._peg_._1617 or 152331_._24_._peg_._2562) and (152331_._24_._peg_._1105 or 152331_._24_._peg_._1618 or 152331_._24_._peg_._2562) and 152331_._24_._peg_._1616.
- H2O [cytosol] + ATP [cytosol] + L-Methionine S-oxide [extracellular] -> ADP [cytosol] + Phosphate [cytosol] + H+ [cytosol] + L-Methionine S-oxide [cytosol]. L-methionine S-oxide transport via ABC system, encoded by (152331_._24_._peg_._1182 or 152331_._24_._peg_._4) and (152331_._24_._peg_._1183 or 152331_._24_._peg_._3).
- 2-Oxoglutarate [extracellular] + H+ [extracellular] <-> 2-Oxoglutarate [cytosol] + H+ [cytosol]. Transport of a-ketoglutarate, extracellular (EC 2.A.1.6.-), encoded by 152331_._24_._peg_._734.
- H2O [cytosol] + ATP [cytosol] + Hg2+ [cytosol] -> ADP [cytosol] + Phosphate [cytosol] + H+ [cytosol] + Hg2+ [extracellular]. Mercury (Hg+2) ABC transporter, encoded by 152331_._24_._peg_._1509 or 152331_._24_._peg_._2453 or 152331_._24_._peg_._2556 or 152331_._24_._peg_._558 or 152331_._24_._peg_._710.
- H2O [cytosol] + ATP [cytosol] + Ala-Leu [extracellular] -> ADP [cytosol] + Phosphate [cytosol] + H+ [cytosol] + Ala-Leu [cytosol]. oligopeptide-transporting ATPase (EC 3.6.3.23, 3.A.1.5.-), encoded by (152331_._24_._peg_._1234 or 152331_._24_._peg_._1235 or 152331_._24_._peg_._1484) or (152331_._24_._peg_._1232 or 152331_._24_._peg_._1482) or (152331_._24_._peg_._1236 or 152331_._24_._peg_._1483) or (152331_._24_._peg_._1231 or 152331_._24_._peg_._1479 or 152331_._24_._peg_._1480 or 152331_._24_._peg_._1970 or 152331_._24_._peg_._2133 or 152331_._24_._peg_._614 or 152331_._24_._peg_._681 or 152331_._24_._peg_._755 or 152331_._24_._peg_._764 or 152331_._24_._peg_._790).
- H2O [cytosol] + ATP [cytosol] + gly-asp-L [extracellular] -> ADP [cytosol] + Phosphate [cytosol] + H+ [cytosol] + gly-asp-L [cytosol]. oligopeptide-transporting ATPase (EC 3.6.3.23), encoded by (152331_._24_._peg_._1234 or 152331_._24_._peg_._1235 or 152331_._24_._peg_._1484) or (152331_._24_._peg_._1232 or 152331_._24_._peg_._1482) or (152331_._24_._peg_._1236 or 152331_._24_._peg_._1483) or (152331_._24_._peg_._1231 or 152331_._24_._peg_._1479 or 152331_._24_._peg_._1480 or 152331_._24_._peg_._1970 or 152331_._24_._peg_._2133 or 152331_._24_._peg_._614 or 152331_._24_._peg_._681 or 152331_._24_._peg_._755 or 152331_._24_._peg_._764 or 152331_._24_._peg_._790).
- 0.5 O2 [cytosol] + 2 H+ [cytosol] + Menaquinol 8 [cytosol] -> H2O [cytosol] + 2 H+ [extracellular] + Menaquinone 8 [cytosol]. cytochrome oxidase bd (menaquinol-8: 2 protons), encoded by 152331_._24_._peg_._1679 or 152331_._24_._peg_._1680.
- H+ [extracellular] + HYXN [extracellular] <-> H+ [cytosol] + HYXN [cytosol]. Hypoxanthine ion-coupled transport, encoded by 152331_._24_._peg_._898.
- H2O [cytosol] + ATP [cytosol] + crotonobetaine [extracellular] -> ADP [cytosol] + Phosphate [cytosol] + H+ [cytosol] + crotonobetaine [cytosol]. Crotono-betaine ABC transport, encoded by (152331_._24_._peg_._1105 or 152331_._24_._peg_._1617 or 152331_._24_._peg_._2562) and (152331_._24_._peg_._1105 or 152331_._24_._peg_._1618 or 152331_._24_._peg_._2562) and 152331_._24_._peg_._1616.
- H2O [cytosol] + ATP [cytosol] + gly-pro-L [extracellular] -> ADP [cytosol] + Phosphate [cytosol] + H+ [cytosol] + gly-pro-L [cytosol]. Dipeptide transport via ABC system (gly-pro-L) (EC 3.A.1.5.-), encoded by (152331_._24_._peg_._1234 or 152331_._24_._peg_._1235 or 152331_._24_._peg_._1484) or (152331_._24_._peg_._1232 or 152331_._24_._peg_._1482) or (152331_._24_._peg_._1236 or 152331_._24_._peg_._1483) or (152331_._24_._peg_._1231 or 152331_._24_._peg_._1479 or 152331_._24_._peg_._1480 or 152331_._24_._peg_._1970 or 152331_._24_._peg_._2133 or 152331_._24_._peg_._614 or 152331_._24_._peg_._681 or 152331_._24_._peg_._755 or 152331_._24_._peg_._764 or 152331_._24_._peg_._790).
- H2O [cytosol] + ATP [cytosol] + Gly-Leu [extracellular] -> ADP [cytosol] + Phosphate [cytosol] + H+ [cytosol] + Gly-Leu [cytosol]. Gly-Leu ABC transporters (EC 3.A.1.5.-), encoded by (152331_._24_._peg_._1234 or 152331_._24_._peg_._1235 or 152331_._24_._peg_._1484) or (152331_._24_._peg_._1232 or 152331_._24_._peg_._1482) or (152331_._24_._peg_._1236 or 152331_._24_._peg_._1483) or (152331_._24_._peg_._1231 or 152331_._24_._peg_._1479 or 152331_._24_._peg_._1480 or 152331_._24_._peg_._1970 or 152331_._24_._peg_._2133 or 152331_._24_._peg_._614 or 152331_._24_._peg_._681 or 152331_._24_._peg_._755 or 152331_._24_._peg_._764 or 152331_._24_._peg_._790).
- H2O [cytosol] + ATP [cytosol] + BIOT [extracellular] -> ADP [cytosol] + Phosphate [cytosol] + H+ [cytosol] + BIOT [cytosol]. Biotin ABC transporter, encoded by 152331_._24_._peg_._1638.
- O2 [extracellular] <-> O2 [cytosol]. O2 transport via diffusion, no gene assigned.
- H2O [cytosol] + ATP [cytosol] + gly-glu-L [extracellular] -> ADP [cytosol] + Phosphate [cytosol] + H+ [cytosol] + gly-glu-L [cytosol]. Dipeptide transport via ABC system (gly-glu), encoded by (152331_._24_._peg_._1234 or 152331_._24_._peg_._1235 or 152331_._24_._peg_._1484) or (152331_._24_._peg_._1232 or 152331_._24_._peg_._1482) or (152331_._24_._peg_._1236 or 152331_._24_._peg_._1483) or (152331_._24_._peg_._1231 or 152331_._24_._peg_._1479 or 152331_._24_._peg_._1480 or 152331_._24_._peg_._1970 or 152331_._24_._peg_._2133 or 152331_._24_._peg_._614 or 152331_._24_._peg_._681 or 152331_._24_._peg_._755 or 152331_._24_._peg_._764 or 152331_._24_._peg_._790).
- H2O [cytosol] + ATP [cytosol] + Ala-Gln [extracellular] -> ADP [cytosol] + Phosphate [cytosol] + H+ [cytosol] + Ala-Gln [cytosol]. oligopeptide-transporting ATPase (EC 3.6.3.23, 3.A.1.5.-), encoded by (152331_._24_._peg_._1234 or 152331_._24_._peg_._1235 or 152331_._24_._peg_._1484) or (152331_._24_._peg_._1232 or 152331_._24_._peg_._1482) or (152331_._24_._peg_._1236 or 152331_._24_._peg_._1483) or (152331_._24_._peg_._1231 or 152331_._24_._peg_._1479 or 152331_._24_._peg_._1480 or 152331_._24_._peg_._1970 or 152331_._24_._peg_._2133 or 152331_._24_._peg_._614 or 152331_._24_._peg_._681 or 152331_._24_._peg_._755 or 152331_._24_._peg_._764 or 152331_._24_._peg_._790).
- H+ [extracellular] + Uracil [extracellular] <-> H+ [cytosol] + Uracil [cytosol]. Uracil permease (EC 2.A.40.-.-), encoded by (152331_._24_._peg_._1035 or 152331_._24_._peg_._542) or 152331_._24_._peg_._1420.
- H2O [cytosol] + ATP [cytosol] + L-Glutamine [extracellular] -> ADP [cytosol] + Phosphate [cytosol] + L-Glutamine [cytosol] + H+ [cytosol]. ATP phosphohydrolase (polar-amino-acid-importing) (EC 3.6.3.21, 7.4.2.1), encoded by 152331_._24_._peg_._1469.
- H2O [cytosol] + ATP [cytosol] + met-L-ala-L [extracellular] -> ADP [cytosol] + Phosphate [cytosol] + H+ [cytosol] + met-L-ala-L [cytosol]. Dipeptide transport via ABC system (met-ala) (EC 3.A.1.5.-), encoded by (152331_._24_._peg_._1234 or 152331_._24_._peg_._1235 or 152331_._24_._peg_._1484) or (152331_._24_._peg_._1232 or 152331_._24_._peg_._1482) or (152331_._24_._peg_._1236 or 152331_._24_._peg_._1483) or (152331_._24_._peg_._1231 or 152331_._24_._peg_._1479 or 152331_._24_._peg_._1480 or 152331_._24_._peg_._1970 or 152331_._24_._peg_._2133 or 152331_._24_._peg_._614 or 152331_._24_._peg_._681 or 152331_._24_._peg_._755 or 152331_._24_._peg_._764 or 152331_._24_._peg_._790).
- H2O [cytosol] + ATP [cytosol] + gly-asn-L [extracellular] -> ADP [cytosol] + Phosphate [cytosol] + H+ [cytosol] + gly-asn-L [cytosol]. Dipeptide transport via ABC system (gly-asn) (EC 3.A.1.5.-), encoded by (152331_._24_._peg_._1234 or 152331_._24_._peg_._1235 or 152331_._24_._peg_._1484) or (152331_._24_._peg_._1232 or 152331_._24_._peg_._1482) or (152331_._24_._peg_._1236 or 152331_._24_._peg_._1483) or (152331_._24_._peg_._1231 or 152331_._24_._peg_._1479 or 152331_._24_._peg_._1480 or 152331_._24_._peg_._1970 or 152331_._24_._peg_._2133 or 152331_._24_._peg_._614 or 152331_._24_._peg_._681 or 152331_._24_._peg_._755 or 152331_._24_._peg_._764 or 152331_._24_._peg_._790).
- K+ [extracellular] <-> K+ [cytosol]. Potassium uptake (EC 1.A.1.-.-), encoded by 152331_._24_._peg_._2356.
- H+ [extracellular] + LACT [extracellular] <-> H+ [cytosol] + LACT [cytosol]. Lactose transport via proton symport, encoded by 152331_._24_._peg_._1438.
- H2O [cytosol] + ATP [cytosol] + Ala-His [extracellular] -> ADP [cytosol] + Phosphate [cytosol] + H+ [cytosol] + Ala-His [cytosol]. oligopeptide-transporting ATPase (EC 3.6.3.23, 3.A.1.5.-), encoded by (152331_._24_._peg_._1234 or 152331_._24_._peg_._1235 or 152331_._24_._peg_._1484) or (152331_._24_._peg_._1232 or 152331_._24_._peg_._1482) or (152331_._24_._peg_._1236 or 152331_._24_._peg_._1483) or (152331_._24_._peg_._1231 or 152331_._24_._peg_._1479 or 152331_._24_._peg_._1480 or 152331_._24_._peg_._1970 or 152331_._24_._peg_._2133 or 152331_._24_._peg_._614 or 152331_._24_._peg_._681 or 152331_._24_._peg_._755 or 152331_._24_._peg_._764 or 152331_._24_._peg_._790).
- H2O [cytosol] + ATP [cytosol] + Thiamin [extracellular] -> ADP [cytosol] + Phosphate [cytosol] + H+ [cytosol] + Thiamin [cytosol]. thiamine transport via ABC system (EC 7.6.2.p), encoded by 152331_._24_._peg_._1147 and 152331_._24_._peg_._1148.
- CO2 [extracellular] <-> CO2 [cytosol]. CO2 transporter via diffusion, no gene assigned.
- PAN [extracellular] + Na+ [extracellular] -> PAN [cytosol] + Na+ [cytosol]. Pantothenate sodium symporter, no gene assigned.
- H2O [cytosol] + ATP [cytosol] + Heme [extracellular] -> ADP [cytosol] + Phosphate [cytosol] + Heme [cytosol] + H+ [cytosol]. Heme transport via ABC system, no gene assigned.
- Menaquinone 7 [extracellular] -> Menaquinone 7 [cytosol]. Menaquinone transport, no gene assigned.
- Ca2+ [extracellular] + H+ [cytosol] -> Ca2+ [cytosol] + H+ [extracellular]. calcium transport in/out via proton antiporter (EC 2.A.19.-.-), no gene assigned.
- NAD [cytosol] + 2.8 H+ [extracellular] + 2-Demethylmenaquinol 8 [cytosol] -> NADH [cytosol] + 3.8 H+ [cytosol] + 2-Demethylmenaquinone 8 [cytosol]. NADH dehydrogenase (demethylmenaquinone-8 & 2.8 protons) (EC 1.6.5.3), no gene assigned.
- Nicotinamide ribonucleotide [extracellular] -> Nicotinamide ribonucleotide [cytosol]. NMN permease, no gene assigned.
- Sulfate [extracellular] + H+ [extracellular] -> Sulfate [cytosol] + H+ [cytosol]. sulfate transport in via proton symport (EC 2.A.53.-.-), no gene assigned.
- H2O [cytosol] + ATP [cytosol] + Cobinamide [extracellular] -> ADP [cytosol] + Phosphate [cytosol] + H+ [cytosol] + Cobinamide [cytosol]. Cobinamide transport via ABC system (EC 7.6.2.g), no gene assigned.
- H+ [extracellular] + 4-Hydroxybenzoate [extracellular] -> H+ [cytosol] + 4-Hydroxybenzoate [cytosol]. 4-Hydroxybenzoate transport via proton symport, no gene assigned.
- H2O [cytosol] + ATP [cytosol] + Spermidine [extracellular] -> ADP [cytosol] + Phosphate [cytosol] + H+ [cytosol] + Spermidine [cytosol]. spermidine transport via ABC system (EC 3.6.3.31), no gene assigned.
- H+ [extracellular] + L-Isoleucine [extracellular] -> H+ [cytosol] + L-Isoleucine [cytosol]. Branched chain amino acid:H+ symporter (Isoleucine), no gene assigned.
- Cl- [extracellular] -> Cl- [cytosol]. chlorideion transport out via diffusion, no gene assigned.
- H+ [extracellular] + ocdca [extracellular] -> H+ [cytosol] + ocdca [cytosol]. Octadecanoate transport via proton symport, no gene assigned.
- H+ [extracellular] + Folate [extracellular] -> H+ [cytosol] + Folate [cytosol]. folate transport via proton simport, no gene assigned.
- H+ [extracellular] + L-Valine [extracellular] -> H+ [cytosol] + L-Valine [cytosol]. L-valine transport in via proton symport, no gene assigned.
- H2O [cytosol] + ATP [cytosol] + Cu2+ [extracellular] -> ADP [cytosol] + Phosphate [cytosol] + Cu2+ [cytosol] + H+ [cytosol]. Copper transport via ABC system, encoded by 152331_._24_._peg_._1509 or 152331_._24_._peg_._2453 or 152331_._24_._peg_._2556 or 152331_._24_._peg_._558 or 152331_._24_._peg_._710.
- H2O [cytosol] + ATP [cytosol] + Cu2+ [cytosol] -> ADP [cytosol] + Phosphate [cytosol] + Cu2+ [extracellular] + H+ [cytosol]. Copper-transporting ATPase (EC 3.6.3.-, 3.6.3.4, 3.A.3.-.-), encoded by 152331_._24_._peg_._1509 or 152331_._24_._peg_._2453 or 152331_._24_._peg_._2556 or 152331_._24_._peg_._558 or 152331_._24_._peg_._710.
- H2O [cytosol] + ATP [cytosol] + Mg [extracellular] -> ADP [cytosol] + Phosphate [cytosol] + H+ [cytosol] + Mg [cytosol]. Mg2+-importing ATPase (EC 3.6.3.2, 7.2.2.m), no gene assigned.
- Mg [cytosol] <-> Mg [extracellular]. magnesium transport in/out via permease (no H+) (EC 1.A.35.-.-), encoded by 152331_._24_._peg_._1943 or 152331_._24_._peg_._268.

Genes: 152331_._24_._peg_._1679, 152331_._24_._peg_._1182, 152331_._24_._peg_._4, 152331_._24_._peg_._1183, 152331_._24_._peg_._3, 152331_._24_._peg_._1509, 152331_._24_._peg_._2453, 152331_._24_._peg_._2556, 152331_._24_._peg_._558, 152331_._24_._peg_._710, 152331_._24_._peg_._1393, 152331_._24_._peg_._1942, 152331_._24_._peg_._2343, 152331_._24_._peg_._1234, 152331_._24_._peg_._1235, 152331_._24_._peg_._1484, 152331_._24_._peg_._1232, 152331_._24_._peg_._1482, 152331_._24_._peg_._1236, 152331_._24_._peg_._1483, 152331_._24_._peg_._1231, 152331_._24_._peg_._1479, 152331_._24_._peg_._1480, 152331_._24_._peg_._1970, 152331_._24_._peg_._2133, 152331_._24_._peg_._614, 152331_._24_._peg_._681, 152331_._24_._peg_._755, 152331_._24_._peg_._764, 152331_._24_._peg_._790, 152331_._24_._peg_._1668, 152331_._24_._peg_._772, 152331_._24_._peg_._770, 152331_._24_._peg_._771, 152331_._24_._peg_._916, 152331_._24_._peg_._1458, 152331_._24_._peg_._1459, 152331_._24_._peg_._1460, 152331_._24_._peg_._1640, 152331_._24_._peg_._518, 152331_._24_._peg_._1428, 152331_._24_._peg_._407, 152331_._24_._peg_._792, 152331_._24_._peg_._1350, 152331_._24_._peg_._1351, 152331_._24_._peg_._1880, 152331_._24_._peg_._1881, 152331_._24_._peg_._1352, 152331_._24_._peg_._1879, 152331_._24_._peg_._1353, 152331_._24_._peg_._1878, 152331_._24_._peg_._1354, 152331_._24_._peg_._1877, 152331_._24_._peg_._995, 152331_._24_._peg_._1680, 152331_._24_._peg_._1699, 152331_._24_._peg_._1346, 152331_._24_._peg_._1448, 152331_._24_._peg_._480, 152331_._24_._peg_._1006, 152331_._24_._peg_._1105, 152331_._24_._peg_._1617, 152331_._24_._peg_._2562, 152331_._24_._peg_._1618, 152331_._24_._peg_._1616, 152331_._24_._peg_._272, 152331_._24_._peg_._417, 152331_._24_._peg_._1035, 152331_._24_._peg_._542, 152331_._24_._peg_._2257, 152331_._24_._peg_._1813, 152331_._24_._peg_._1811, 152331_._24_._peg_._1812, 152331_._24_._peg_._1555, 152331_._24_._peg_._1337, 152331_._24_._peg_._1462, 152331_._24_._peg_._1063, 152331_._24_._peg_._1918, 152331_._24_._peg_._2108, 152331_._24_._peg_._2420, 152331_._24_._peg_._2496, 152331_._24_._peg_._269, 152331_._24_._peg_._270, 152331_._24_._peg_._526, 152331_._24_._peg_._740, 152331_._24_._peg_._759, 152331_._24_._peg_._1943, 152331_._24_._peg_._268, 152331_._24_._peg_._734, 152331_._24_._peg_._898, 152331_._24_._peg_._1638, 152331_._24_._peg_._1420, 152331_._24_._peg_._1469, 152331_._24_._peg_._2356, 152331_._24_._peg_._1438, 152331_._24_._peg_._1147, 152331_._24_._peg_._1148